Model Exported from COBRA Toolbox (emilpaulitz/PCM): Valine, leucine and isoleucine degradation
Organism: Arabidopsis thaliana
12 reactions and 2 genes.
The model file names no subsystems; reactions are grouped by the subsystem or pathway that their identifiers have in BiGG, VMH, KEGG or MetaCyc, so a group may be only a fragment of its pathway.

- 2-Oxoglutarate + L-Leucine + 0.103242 prot_Q9M401 => L-Glutamate + 4-Methyl-2-oxopentanoate in the chloroplast. L-Leucine:2-oxoglutarate aminotransferase, encoded by BCAT3 [At3g49680].
- L-Glutamate + 4-Methyl-2-oxopentanoate + 0.17846 prot_Q9M401 => 2-Oxoglutarate + L-Leucine in the chloroplast. L-Leucine:2-oxoglutarate aminotransferase (reversible), encoded by BCAT3 [At3g49680].
- 2-Oxoglutarate + L-Leucine + 0.10464 prot_Q9FYA6 => L-Glutamate + 4-Methyl-2-oxopentanoate in the chloroplast. L-Leucine:2-oxoglutarate aminotransferase, encoded by ATBCAT-5 [At5g65780].
- L-Glutamate + 4-Methyl-2-oxopentanoate + 0.180877 prot_Q9FYA6 => 2-Oxoglutarate + L-Leucine in the chloroplast. L-Leucine:2-oxoglutarate aminotransferase (reversible), encoded by ATBCAT-5 [At5g65780].
- 2-Oxoglutarate + L-Valine + 0.101563 prot_Q9M401 => L-Glutamate + 3-Methyl-2-oxobutanoate in the chloroplast. L-Valine:2-oxoglutarate aminotransferase, encoded by BCAT3 [At3g49680].
- L-Glutamate + 0.0717944 prot_Q9M401 + 3-Methyl-2-oxobutanoate => 2-Oxoglutarate + L-Valine in the chloroplast. L-Valine:2-oxoglutarate aminotransferase (reversible), encoded by BCAT3 [At3g49680].
- 2-Oxoglutarate + L-Valine + 0.102938 prot_Q9FYA6 => L-Glutamate + 3-Methyl-2-oxobutanoate in the chloroplast. L-Valine:2-oxoglutarate aminotransferase, encoded by ATBCAT-5 [At5g65780].
- L-Glutamate + 0.0727666 prot_Q9FYA6 + 3-Methyl-2-oxobutanoate => 2-Oxoglutarate + L-Valine in the chloroplast. L-Valine:2-oxoglutarate aminotransferase (reversible), encoded by ATBCAT-5 [At5g65780].
- H+ + 2-Oxoglutarate + L-Isoleucine + 0.0717944 prot_Q9M401 => L-Glutamate + (S)-3-Methyl-2-oxopentanoic acid in the chloroplast. L-Isoleucine:2-oxoglutarate aminotransferase, encoded by BCAT3 [At3g49680].
- L-Glutamate + 0.0717944 prot_Q9M401 + (S)-3-Methyl-2-oxopentanoic acid => H+ + 2-Oxoglutarate + L-Isoleucine in the chloroplast. L-Isoleucine:2-oxoglutarate aminotransferase (reversible), encoded by BCAT3 [At3g49680].
- H+ + 2-Oxoglutarate + L-Isoleucine + 0.0727666 prot_Q9FYA6 => L-Glutamate + (S)-3-Methyl-2-oxopentanoic acid in the chloroplast. L-Isoleucine:2-oxoglutarate aminotransferase, encoded by ATBCAT-5 [At5g65780].
- L-Glutamate + 0.0727666 prot_Q9FYA6 + (S)-3-Methyl-2-oxopentanoic acid => H+ + 2-Oxoglutarate + L-Isoleucine in the chloroplast. L-Isoleucine:2-oxoglutarate aminotransferase (reversible), encoded by ATBCAT-5 [At5g65780].

Genes: BCAT3, ATBCAT-5